Porphyrin metabolism in Homo sapiens
Subsystem of Generic genome-scale metabolic model of Homo sapiens (QuantitativeBiology/ai-hackathon-humangem), a genome-scale metabolic model of Homo sapiens. It holds 28 reactions and 22 genes.

- 3 O2 + 2 protoporphyrinogen IX → 6 H2O + 2 protoporphyrin in the mitochondria. Protoporphyrinogen Oxidase, Mitochondrial (EC 1.3.3.4), encoded by PPOX. PMID 8771201.
- Fe2+ + protoporphyrin → 2 H+ + heme in the mitochondria. Ferrochelatase, Mitochondrial (EC 4.98.1.1), encoded by FECH. PMID 7983009, 11175906, 11215517, 11853551, 11947230, 1624416, 182145, 2310748, 3196293, 3702737, 406931, 6425295, 7309736, 8818224, 9712849, 9808757.
- apocytochrome-C + heme → cytochrome-C in the mitochondria. Cytochrome c apocytochrome-c-lyase (EC 4.4.1.17), encoded by HCCS.
- farnesyl-PP + H2O + heme → PPi + Fe(II)-heme o in the mitochondria. MAR20090 (EC 2.5.1.-, 2.5.1.141), encoded by COX10.
- 2-amino-3-oxoadipate + H+ → 5-aminolevulinate + CO2 in the mitochondria. 5-aminolevulinate synthase (2-amino-3-oxoadipate) (EC 2.3.1.37), encoded by ALAS1 or ALAS2 or CPNE7. PMID 7592562.
- 2 5-aminolevulinate → H+ + 2 H2O + porphobilinogen in the cytosol. 5-aminolevulinate hydro-lyase (adding 5-aminolevulinate and cyclizing (EC 4.2.1.24), encoded by ALAD. PMID 15144063, 2394940.
- H2O + 4 porphobilinogen → 4 H+ + hydroxymethylbilane + 4 NH3 in the cytosol. hydroxymethylbilane synthase (porphobilinogen) (EC 2.5.1.61), encoded by HMBS. PMID 1418238.
- hydroxymethylbilane → H2O + uroporphyrinogen III in the cytosol. Hydroxymethylbilane hydro-lyase(cyclizing) (EC 4.2.1.75), encoded by UROS. PMID 3138984, 6466301, 7092213.
- 4 H+ + uroporphyrinogen III → 4 CO2 + coproporphyrinogen III in the cytosol. Uroporphyrinogen-III carboxy-lyase (EC 4.1.1.37), encoded by UROD.
- coproporphyrinogen III + 2 H+ + O2 → 2 CO2 + 2 H2O + protoporphyrinogen IX in the cytosol. Coproporphyrinogen:oxygen oxidoreductase(decarboxylating) (EC 1.3.3.3), encoded by CPOX. PMID 11248690, 16176984, 16239244.
- 3 O2 + protoporphyrinogen IX → 3 H2O2 + protoporphyrin in the cytosol. protoporphyrinogen-IX:oxygen oxidoreductase (EC 1.3.3.4), encoded by PPOX.
- Fe2+ + protoporphyrin → 2 H+ + heme in the cytosol. Ferrochelatase, Cytosol, no gene assigned. PMID 21749716.
- globin + heme → hemoglobin in the cytosol. globin to hemoglobin conversion, no gene assigned.
- 3 FADH2 + 2 H+ + hemoglobin + 3 O2 → biliverdin + CO + 3 FAD + Fe3+ + globin + 3 H2O in the cytosol. heme oxygenase (biliverdin-producing) (hemoglobin) (EC 1.14.14.18), encoded by HMOX1 or HMOX2.
- biliverdin + H+ + NADH → bilirubin + NAD+ in the cytosol. Bilirubin:NAD+ oxidoreductase (EC 1.3.1.24), encoded by BLVRB or BLVRA.
- biliverdin + H+ + NADPH → bilirubin + NADP+ in the cytosol. Bilirubin:NADP+ oxidoreductase (EC 1.5.1.30, 1.3.1.24), encoded by BLVRB or BLVRA.
- farnesyl-PP + H2O + heme → PPi + Fe(II)-heme o in the cytosol. MAR20091 (EC 2.5.1.-, 2.5.1.141), encoded by COX10.
- 1.5 O2 + protoporphyrinogen IX → 3 H2O + protoporphyrin in the cytosol. Protoporphyrinogen Oxidase (Aerobic), no gene assigned. PMID 21749716.
- coproporphyrin III + 6 H+ ⇌ coproporphyrinogen III in the cytosol. coproporphyrin III to coproporphyrinogen III conversion, no gene assigned. PMID 11281297.
- 6 H+ + uroporphyrin III ⇌ uroporphyrinogen III in the cytosol. uroporphyrin III to uroporphyrinogen III conversion, no gene assigned. PMID 11281297.
- 6 H+ + uroporphyrin I ⇌ uroporphyrinogen III in the cytosol. uroporphyrin I to uroporphyrinogen III conversion, no gene assigned. PMID 11281297.
- H2O + uroporphyrinogen I ⇌ hydroxymethylbilane in the cytosol. uroporphyrinogen I hydrolysis, no gene assigned.
- 3 O2 + protoporphyrinogen IX → 3 H2O2 + protoporphyrin in the mitochondria. protoporphyrinogen-IX:oxygen oxidoreductase (EC 1.3.3.4), encoded by PPOX. PMID 14535846, 16621625, 9578577.
- 4 H+ + uroporphyrinogen I → 4 CO2 + coproporphyrinogen I in the cytosol. Uroporphyrinogen I carboxy-lyase (EC 4.1.1.37), encoded by UROD. PMID 17360334.
- coproporphyrin I + 6 H+ ⇌ coproporphyrinogen I in the cytosol. coproporphyrin I to coproporphyrinogen I conversion, no gene assigned. PMID 11281297.
- farnesyl-PP + H2O + heme → PPi + Fe(II)-heme o in the nucleus. MAR20092 (EC 2.5.1.-, 2.5.1.141), encoded by COX10.
- 4 Fe2+ + 4 H+ + O2 → 4 Fe3+ + 2 H2O in the extracellular. Fe(II):oxygen oxidoreductase (EC 1.16.3.1), encoded by CP or HPS3 or FXN or FTH1 or FTMT. PMID 16405854, 2154449, 9162052, 9722559.
- ascorbate + 2 Fe3+ → dehydroascorbic acid + 2 Fe2+ + 2 H+ in the extracellular. cytochrome b reductase (ascorbate) (EC 1.-.-.-), encoded by CYBRD1.